Cardiolipin Biosynthesis CL(18:0/14:0/18:0/18:2(9Z,12Z)) (SMP0289249)

Organism: Mus musculus
Category: Metabolite Pathway / Metabolic

Description:
Cardiolipin (CL) is an important component of the inner mitochondrial membrane where it constitutes about 20% of the total lipid composition. It is essential for the optimal function of numerous enzymes that are involved in mitochondrial energy metabolism (Wikipedia). Cardiolipin biosynthesis occurs mainly in the mitochondria, but there also exists an alternative synthesis route for CDP-diacylglycerol that takes place in the endoplasmic reticulum. This second route may supplement this pathway. All membrane-localized enzymes are coloured dark green in the image. First, dihydroxyacetone phosphate (or glycerone phosphate) from glycolysis is used by the cytosolic enzyme glycerol-3-phosphate dehydrogenase [NAD(+)] to synthesize sn-glycerol 3-phosphate. Second, the mitochondrial outer membrane enzyme glycerol-3-phosphate acyltransferase esterifies an acyl-group to the sn-1 position of sn-glycerol 3-phosphate to form 1-acyl-sn-glycerol 3-phosphate (lysophosphatidic acid or LPA). Third, the enzyme 1-acyl-sn-glycerol-3-phosphate acyltransferase converts LPA into phosphatidic acid (PA or 1,2-diacyl-sn-glycerol 3-phosphate) by esterifying an acyl-group to the sn-2 position of the glycerol backbone. PA is then transferred to the inner mitochondrial membrane to continue cardiolipin synthesis. Fourth, magnesium-dependent phosphatidate cytidylyltransferase catalyzes the conversion of PA into CDP-diacylglycerol. Fifth, CDP-diacylglycerol--glycerol-3-phosphate 3-phosphatidyltransferase synthesizes phosphatidylglycerophosphate (PGP). Sixth, phosphatidylglycerophosphatase and protein-tyrosine phosphatase dephosphorylates PGP to form phosphatidylglycerol (PG). Last, cardiolipin synthase catalyzes the synthesis of cardiolipin by transferring a phosphatidyl group from a second CDP-diacylglycerol to PG. It requires a divalent metal cation cofactor.

References:
PMID 3027100, PMID 3755721, PMID 3015943, PMID 1721057, PMID 16682971, PMID 16141072